A KEGG organism pathway
Organism: Citrobacter sp. Y3 (Prokaryotes > Bacteria > Enterobacteria > Citrobacter)
The steps and any description are KEGG's general ones. This genome's genes are matched to them by orthology.
Only part of this genome's gene assignments is listed here.

## Reaction sequence 1
1. Acetyl-[acyl-carrier protein] + Malonyl-[acyl-carrier protein] => Acetoacetyl-[acp]. Acetyl-[acyl-carrier protein] + Malonyl-[acyl-carrier protein] <=> Acetoacetyl-[acp] + CO2 + Acyl-carrier protein (R04355, EC 2.3.1.179). Catalysed by 3-oxoacyl-[acyl-carrier-protein] synthase II: HAP28_22675.
2. Acetoacetyl-[acp] => (3R)-3-Hydroxybutanoyl-[acyl-carrier protein]. (3R)-3-Hydroxybutanoyl-[acyl-carrier protein] + NADP+ <=> Acetoacetyl-[acp] + NADPH + H+ (R04533, EC 1.1.1.100). Catalysed by 3-oxoacyl-[acyl-carrier protein] reductase: fabG (HAP28_01500), HAP28_22660.
3. (3R)-3-Hydroxybutanoyl-[acyl-carrier protein] => But-2-enoyl-[acyl-carrier protein]. (3R)-3-Hydroxybutanoyl-[acyl-carrier protein] <=> But-2-enoyl-[acyl-carrier protein] + H2O (R04428, EC 4.2.1.59). Catalysed by 3-hydroxyacyl-[acyl-carrier protein] dehydratase / trans-2-decenoyl-[acyl-carrier protein] isomerase: fabA (HAP28_09400); 3-hydroxyacyl-[acyl-carrier-protein] dehydratase: fabZ (HAP28_05865).
4. But-2-enoyl-[acyl-carrier protein] => Butyryl-[acp]. Butyryl-[acp] + NAD+ <=> But-2-enoyl-[acyl-carrier protein] + NADH + H+ (R04429, EC 1.3.1.9). Catalysed by enoyl-[acyl-carrier protein] reductase I: fabI (HAP28_12880). Alternatively: Butyryl-[acp] + NADP+ <=> But-2-enoyl-[acyl-carrier protein] + NADPH + H+ (R04430, EC 1.3.1.10). Catalysed by enoyl-[acyl-carrier protein] reductase I: fabI.
5. Butyryl-[acp] + Malonyl-[acyl-carrier protein] => 3-Oxohexanoyl-[acp]. Butyryl-[acp] + Malonyl-[acyl-carrier protein] <=> 3-Oxohexanoyl-[acp] + CO2 + Acyl-carrier protein (R04952, EC 2.3.1.179). Catalysed by 3-oxoacyl-[acyl-carrier-protein] synthase II: HAP28_22675.
6. 3-Oxohexanoyl-[acp] => (3R)-3-Hydroxyhexanoyl-[acyl-carrier protein]. (3R)-3-Hydroxyhexanoyl-[acyl-carrier protein] + NADP+ <=> 3-Oxohexanoyl-[acp] + NADPH + H+ (R04953, EC 1.1.1.100). Catalysed by 3-oxoacyl-[acyl-carrier protein] reductase: fabG, HAP28_22660.
7. (3R)-3-Hydroxyhexanoyl-[acyl-carrier protein] => trans-Hex-2-enoyl-[acp]. (3R)-3-Hydroxyhexanoyl-[acyl-carrier protein] <=> trans-Hex-2-enoyl-[acp] + H2O (R04954, EC 4.2.1.59). Catalysed by 3-hydroxyacyl-[acyl-carrier protein] dehydratase / trans-2-decenoyl-[acyl-carrier protein] isomerase: fabA; 3-hydroxyacyl-[acyl-carrier-protein] dehydratase: fabZ.
8. trans-Hex-2-enoyl-[acp] => Hexanoyl-[acp]. Hexanoyl-[acp] + NAD+ <=> trans-Hex-2-enoyl-[acp] + NADH + H+ (R04955, EC 1.3.1.9). Catalysed by enoyl-[acyl-carrier protein] reductase I: fabI. Alternatively: Hexanoyl-[acp] + NADP+ <=> trans-Hex-2-enoyl-[acp] + NADPH + H+ (R04956, EC 1.3.1.10). Catalysed by enoyl-[acyl-carrier protein] reductase I: fabI.
9. Hexanoyl-[acp] + Malonyl-[acyl-carrier protein] => 3-Oxooctanoyl-[acp]. Hexanoyl-[acp] + Malonyl-[acyl-carrier protein] <=> 3-Oxooctanoyl-[acp] + CO2 + Acyl-carrier protein (R04957, EC 2.3.1.179). Catalysed by 3-oxoacyl-[acyl-carrier-protein] synthase II: HAP28_22675.
10. 3-Oxooctanoyl-[acp] => (3R)-3-Hydroxyoctanoyl-[acyl-carrier protein]. (3R)-3-Hydroxyoctanoyl-[acyl-carrier protein] + NADP+ <=> 3-Oxooctanoyl-[acp] + NADPH + H+ (R04536, EC 1.1.1.100). Catalysed by 3-oxoacyl-[acyl-carrier protein] reductase: fabG, HAP28_22660.
11. (3R)-3-Hydroxyoctanoyl-[acyl-carrier protein] => trans-Oct-2-enoyl-[acp]. (3R)-3-Hydroxyoctanoyl-[acyl-carrier protein] <=> trans-Oct-2-enoyl-[acp] + H2O (R04537, EC 4.2.1.59). Catalysed by 3-hydroxyacyl-[acyl-carrier protein] dehydratase / trans-2-decenoyl-[acyl-carrier protein] isomerase: fabA; 3-hydroxyacyl-[acyl-carrier-protein] dehydratase: fabZ.
12. trans-Oct-2-enoyl-[acp] => Octanoyl-[acp]. Octanoyl-[acp] + NAD+ <=> trans-Oct-2-enoyl-[acp] + NADH + H+ (R04958, EC 1.3.1.9). Catalysed by enoyl-[acyl-carrier protein] reductase I: fabI. Alternatively: Octanoyl-[acp] + NADP+ <=> trans-Oct-2-enoyl-[acp] + NADPH + H+ (R04959, EC 1.3.1.10). Catalysed by enoyl-[acyl-carrier protein] reductase I: fabI.
13. Octanoyl-[acp] + Malonyl-[acyl-carrier protein] => 3-Oxodecanoyl-[acp]. Octanoyl-[acp] + Malonyl-[acyl-carrier protein] <=> 3-Oxodecanoyl-[acp] + CO2 + Acyl-carrier protein (R04960, EC 2.3.1.179). Catalysed by 3-oxoacyl-[acyl-carrier-protein] synthase II: HAP28_22675.
14. 3-Oxodecanoyl-[acp] => (3R)-3-Hydroxydecanoyl-[acyl-carrier protein]. (3R)-3-Hydroxydecanoyl-[acyl-carrier protein] + NADP+ <=> 3-Oxodecanoyl-[acp] + NADPH (R04534, EC 1.1.1.100). Catalysed by 3-oxoacyl-[acyl-carrier protein] reductase: fabG, HAP28_22660.
15. (3R)-3-Hydroxydecanoyl-[acyl-carrier protein] => trans-Dec-2-enoyl-[acp]. (3R)-3-Hydroxydecanoyl-[acyl-carrier protein] <=> trans-Dec-2-enoyl-[acp] + H2O (R04535, EC 4.2.1.59). Catalysed by 3-hydroxyacyl-[acyl-carrier protein] dehydratase / trans-2-decenoyl-[acyl-carrier protein] isomerase: fabA; 3-hydroxyacyl-[acyl-carrier-protein] dehydratase: fabZ.
16. trans-Dec-2-enoyl-[acp] => Decanoyl-[acp]. Decanoyl-[acp] + NAD+ <=> trans-Dec-2-enoyl-[acp] + NADH + H+ (R04961, EC 1.3.1.9). Catalysed by enoyl-[acyl-carrier protein] reductase I: fabI. Alternatively: Decanoyl-[acp] + NADP+ <=> trans-Dec-2-enoyl-[acp] + NADPH + H+ (R04962, EC 1.3.1.10). Catalysed by enoyl-[acyl-carrier protein] reductase I: fabI.
17. Decanoyl-[acp] + Malonyl-[acyl-carrier protein] => 3-Oxododecanoyl-[acp]. Decanoyl-[acp] + Malonyl-[acyl-carrier protein] <=> 3-Oxododecanoyl-[acp] + CO2 + Acyl-carrier protein (R04963, EC 2.3.1.179). Catalysed by 3-oxoacyl-[acyl-carrier-protein] synthase II: HAP28_22675.
18. 3-Oxododecanoyl-[acp] => (3R)-3-Hydroxydodecanoyl-[acyl-carrier protein]. (3R)-3-Hydroxydodecanoyl-[acyl-carrier protein] + NADP+ <=> 3-Oxododecanoyl-[acp] + NADPH + H+ (R04964, EC 1.1.1.100). Catalysed by 3-oxoacyl-[acyl-carrier protein] reductase: fabG, HAP28_22660.
19. (3R)-3-Hydroxydodecanoyl-[acyl-carrier protein] => trans-Dodec-2-enoyl-[acp]. (3R)-3-Hydroxydodecanoyl-[acyl-carrier protein] <=> trans-Dodec-2-enoyl-[acp] + H2O (R04965, EC 4.2.1.59). Catalysed by 3-hydroxyacyl-[acyl-carrier protein] dehydratase / trans-2-decenoyl-[acyl-carrier protein] isomerase: fabA; 3-hydroxyacyl-[acyl-carrier-protein] dehydratase: fabZ.
20. trans-Dodec-2-enoyl-[acp] => Dodecanoyl-[acyl-carrier protein]. Dodecanoyl-[acyl-carrier protein] + NAD+ <=> trans-Dodec-2-enoyl-[acp] + NADH + H+ (R04724, EC 1.3.1.9). Catalysed by enoyl-[acyl-carrier protein] reductase I: fabI. Alternatively: Dodecanoyl-[acyl-carrier protein] + NADP+ <=> trans-Dodec-2-enoyl-[acp] + NADPH + H+ (R04725, EC 1.3.1.10). Catalysed by enoyl-[acyl-carrier protein] reductase I: fabI.
21. Dodecanoyl-[acyl-carrier protein] + Malonyl-[acyl-carrier protein] => 3-Oxotetradecanoyl-[acp]. Dodecanoyl-[acyl-carrier protein] + Malonyl-[acyl-carrier protein] <=> 3-Oxotetradecanoyl-[acp] + CO2 + Acyl-carrier protein (R04726, EC 2.3.1.179). Catalysed by 3-oxoacyl-[acyl-carrier-protein] synthase II: HAP28_22675.
22. 3-Oxotetradecanoyl-[acp] => (3R)-3-Hydroxytetradecanoyl-[acyl-carrier protein]. (3R)-3-Hydroxytetradecanoyl-[acyl-carrier protein] + NADP+ <=> 3-Oxotetradecanoyl-[acp] + NADPH + H+ (R04566, EC 1.1.1.100). Catalysed by 3-oxoacyl-[acyl-carrier protein] reductase: fabG, HAP28_22660.
23. (3R)-3-Hydroxytetradecanoyl-[acyl-carrier protein] => trans-Tetradec-2-enoyl-[acp]. (3R)-3-Hydroxytetradecanoyl-[acyl-carrier protein] <=> trans-Tetradec-2-enoyl-[acp] + H2O (R04568, EC 4.2.1.59). Catalysed by 3-hydroxyacyl-[acyl-carrier protein] dehydratase / trans-2-decenoyl-[acyl-carrier protein] isomerase: fabA; 3-hydroxyacyl-[acyl-carrier-protein] dehydratase: fabZ.
24. trans-Tetradec-2-enoyl-[acp] => Tetradecanoyl-[acp]. Tetradecanoyl-[acp] + NAD+ <=> trans-Tetradec-2-enoyl-[acp] + NADH + H+ (R04966, EC 1.3.1.9). Catalysed by enoyl-[acyl-carrier protein] reductase I: fabI. Alternatively: Tetradecanoyl-[acp] + NADP+ <=> trans-Tetradec-2-enoyl-[acp] + NADPH + H+ (R04967, EC 1.3.1.10). Catalysed by enoyl-[acyl-carrier protein] reductase I: fabI.
25. Tetradecanoyl-[acp] + Malonyl-[acyl-carrier protein] => 3-Oxohexadecanoyl-[acp]. Tetradecanoyl-[acp] + Malonyl-[acyl-carrier protein] <=> 3-Oxohexadecanoyl-[acp] + CO2 + Acyl-carrier protein (R04968, EC 2.3.1.179). Catalysed by 3-oxoacyl-[acyl-carrier-protein] synthase II: HAP28_22675.
26. 3-Oxohexadecanoyl-[acp] => (3R)-3-Hydroxypalmitoyl-[acyl-carrier protein]. (3R)-3-Hydroxypalmitoyl-[acyl-carrier protein] + NADP+ <=> 3-Oxohexadecanoyl-[acp] + NADPH + H+ (R04543, EC 1.1.1.100). Catalysed by 3-oxoacyl-[acyl-carrier protein] reductase: fabG, HAP28_22660.
27. (3R)-3-Hydroxypalmitoyl-[acyl-carrier protein] => trans-Hexadec-2-enoyl-[acp]. (3R)-3-Hydroxypalmitoyl-[acyl-carrier protein] <=> trans-Hexadec-2-enoyl-[acp] + H2O (R04544, EC 4.2.1.59). Catalysed by 3-hydroxyacyl-[acyl-carrier protein] dehydratase / trans-2-decenoyl-[acyl-carrier protein] isomerase: fabA; 3-hydroxyacyl-[acyl-carrier-protein] dehydratase: fabZ.
28. trans-Hexadec-2-enoyl-[acp] => Hexadecanoyl-[acp]. Hexadecanoyl-[acp] + NAD+ <=> trans-Hexadec-2-enoyl-[acp] + NADH + H+ (R04969, EC 1.3.1.9). Catalysed by enoyl-[acyl-carrier protein] reductase I: fabI. Alternatively: Hexadecanoyl-[acp] + NADP+ <=> trans-Hexadec-2-enoyl-[acp] + NADPH + H+ (R04970, EC 1.3.1.10). Catalysed by enoyl-[acyl-carrier protein] reductase I: fabI.

## Reaction sequence 2 (genes listed for only part of it)
1. Palmitoyl-CoA => trans-Hexadec-2-enoyl-CoA. Palmitoyl-CoA + FAD <=> trans-Hexadec-2-enoyl-CoA + FADH2 (R01279, EC 1.3.99.-). Catalysed by acyl-CoA dehydrogenase: fadE (HAP28_06060).
2. trans-Hexadec-2-enoyl-CoA <=> (S)-3-Hydroxyhexadecanoyl-CoA. (S)-3-Hydroxyhexadecanoyl-CoA <=> trans-Hexadec-2-enoyl-CoA + H2O (R04738, EC 4.2.1.17). Catalysed by 3-hydroxyacyl-CoA dehydrogenase / enoyl-CoA hydratase / 3-hydroxybutyryl-CoA epimerase: fadJ (HAP28_17610); 3-hydroxyacyl-CoA dehydrogenase / enoyl-CoA hydratase / 3-hydroxybutyryl-CoA epimerase / enoyl-CoA isomerase: fadB (HAP28_24640).
3. (S)-3-Hydroxyhexadecanoyl-CoA <=> 3-Oxopalmitoyl-CoA. (S)-3-Hydroxyhexadecanoyl-CoA + NAD+ <=> 3-Oxopalmitoyl-CoA + NADH + H+ (R04737, EC 1.1.1.35). Catalysed by 3-hydroxyacyl-CoA dehydrogenase / enoyl-CoA hydratase / 3-hydroxybutyryl-CoA epimerase: fadJ; 3-hydroxyacyl-CoA dehydrogenase / enoyl-CoA hydratase / 3-hydroxybutyryl-CoA epimerase / enoyl-CoA isomerase: fadB.
4. 3-Oxopalmitoyl-CoA <=> Tetradecanoyl-CoA + Acetyl-CoA. Tetradecanoyl-CoA + Acetyl-CoA <=> CoA + 3-Oxopalmitoyl-CoA (R03991, EC 2.3.1.16). Catalysed by acetyl-CoA acyltransferase: fadI (HAP28_17615), fadA (HAP28_24645).
5. Tetradecanoyl-CoA => trans-Tetradec-2-enoyl-CoA. Tetradecanoyl-CoA + FAD <=> trans-Tetradec-2-enoyl-CoA + FADH2 (R03990, EC 1.3.99.-). Catalysed by acyl-CoA dehydrogenase: fadE.
6. trans-Tetradec-2-enoyl-CoA <=> (S)-3-Hydroxytetradecanoyl-CoA. (S)-3-Hydroxytetradecanoyl-CoA <=> trans-Tetradec-2-enoyl-CoA + H2O (R04740, EC 4.2.1.17). Catalysed by 3-hydroxyacyl-CoA dehydrogenase / enoyl-CoA hydratase / 3-hydroxybutyryl-CoA epimerase: fadJ; 3-hydroxyacyl-CoA dehydrogenase / enoyl-CoA hydratase / 3-hydroxybutyryl-CoA epimerase / enoyl-CoA isomerase: fadB.
7. (S)-3-Hydroxytetradecanoyl-CoA <=> 3-Oxotetradecanoyl-CoA. (S)-3-Hydroxytetradecanoyl-CoA + NAD+ <=> 3-Oxotetradecanoyl-CoA + NADH (R04739, EC 1.1.1.35). Catalysed by 3-hydroxyacyl-CoA dehydrogenase / enoyl-CoA hydratase / 3-hydroxybutyryl-CoA epimerase: fadJ; 3-hydroxyacyl-CoA dehydrogenase / enoyl-CoA hydratase / 3-hydroxybutyryl-CoA epimerase / enoyl-CoA isomerase: fadB.
8. 3-Oxotetradecanoyl-CoA <=> Lauroyl-CoA + Acetyl-CoA. Lauroyl-CoA + Acetyl-CoA <=> CoA + 3-Oxotetradecanoyl-CoA (R03858, EC 2.3.1.16). Catalysed by acetyl-CoA acyltransferase: fadI, fadA.
9. Lauroyl-CoA => 2-trans-Dodecenoyl-CoA. Lauroyl-CoA + FAD <=> 2-trans-Dodecenoyl-CoA + FADH2 (R03857, EC 1.3.99.-). Catalysed by acyl-CoA dehydrogenase: fadE.
10. 2-trans-Dodecenoyl-CoA <=> (S)-3-Hydroxydodecanoyl-CoA. (S)-3-Hydroxydodecanoyl-CoA <=> 2-trans-Dodecenoyl-CoA + H2O (R04170, EC 4.2.1.17). Catalysed by 3-hydroxyacyl-CoA dehydrogenase / enoyl-CoA hydratase / 3-hydroxybutyryl-CoA epimerase: fadJ; 3-hydroxyacyl-CoA dehydrogenase / enoyl-CoA hydratase / 3-hydroxybutyryl-CoA epimerase / enoyl-CoA isomerase: fadB.
11. (S)-3-Hydroxydodecanoyl-CoA <=> 3-Oxododecanoyl-CoA. (S)-3-Hydroxydodecanoyl-CoA + NAD+ <=> 3-Oxododecanoyl-CoA + NADH + H+ (R04741, EC 1.1.1.35). Catalysed by 3-hydroxyacyl-CoA dehydrogenase / enoyl-CoA hydratase / 3-hydroxybutyryl-CoA epimerase: fadJ; 3-hydroxyacyl-CoA dehydrogenase / enoyl-CoA hydratase / 3-hydroxybutyryl-CoA epimerase / enoyl-CoA isomerase: fadB.
12. 3-Oxododecanoyl-CoA <=> Decanoyl-CoA + Acetyl-CoA. Decanoyl-CoA + Acetyl-CoA <=> CoA + 3-Oxododecanoyl-CoA (R04742, EC 2.3.1.16). Catalysed by acetyl-CoA acyltransferase: fadI, fadA.
13. Decanoyl-CoA => trans-Dec-2-enoyl-CoA. Decanoyl-CoA + FAD <=> trans-Dec-2-enoyl-CoA + FADH2 (R04754, EC 1.3.99.-). Catalysed by acyl-CoA dehydrogenase: fadE.
14. trans-Dec-2-enoyl-CoA <=> (S)-Hydroxydecanoyl-CoA. (S)-Hydroxydecanoyl-CoA <=> trans-Dec-2-enoyl-CoA + H2O (R04744, EC 4.2.1.17). Catalysed by 3-hydroxyacyl-CoA dehydrogenase / enoyl-CoA hydratase / 3-hydroxybutyryl-CoA epimerase: fadJ; 3-hydroxyacyl-CoA dehydrogenase / enoyl-CoA hydratase / 3-hydroxybutyryl-CoA epimerase / enoyl-CoA isomerase: fadB.
15. (S)-Hydroxydecanoyl-CoA <=> 3-Oxodecanoyl-CoA. Reaction R04743.
16. 3-Oxodecanoyl-CoA <=> Octanoyl-CoA + Acetyl-CoA. Octanoyl-CoA + Acetyl-CoA <=> CoA + 3-Oxodecanoyl-CoA (R03778, EC 2.3.1.16). Catalysed by acetyl-CoA acyltransferase: fadI, fadA.
17. Octanoyl-CoA => trans-Oct-2-enoyl-CoA. Octanoyl-CoA + FAD <=> trans-Oct-2-enoyl-CoA + FADH2 (R03777, EC 1.3.99.-). Catalysed by acyl-CoA dehydrogenase: fadE.
18. trans-Oct-2-enoyl-CoA <=> (S)-3-Hydroxyoctanoyl-CoA. (S)-3-Hydroxyoctanoyl-CoA <=> trans-Oct-2-enoyl-CoA + H2O (R04746, EC 4.2.1.17). Catalysed by 3-hydroxyacyl-CoA dehydrogenase / enoyl-CoA hydratase / 3-hydroxybutyryl-CoA epimerase: fadJ; 3-hydroxyacyl-CoA dehydrogenase / enoyl-CoA hydratase / 3-hydroxybutyryl-CoA epimerase / enoyl-CoA isomerase: fadB.
19. (S)-3-Hydroxyoctanoyl-CoA <=> 3-Oxooctanoyl-CoA. (S)-3-Hydroxyoctanoyl-CoA + NAD+ <=> 3-Oxooctanoyl-CoA + NADH + H+ (R04745, EC 1.1.1.35). Catalysed by 3-hydroxyacyl-CoA dehydrogenase / enoyl-CoA hydratase / 3-hydroxybutyryl-CoA epimerase: fadJ; 3-hydroxyacyl-CoA dehydrogenase / enoyl-CoA hydratase / 3-hydroxybutyryl-CoA epimerase / enoyl-CoA isomerase: fadB.
20. 3-Oxooctanoyl-CoA <=> Hexanoyl-CoA + Acetyl-CoA. Hexanoyl-CoA + Acetyl-CoA <=> CoA + 3-Oxooctanoyl-CoA (R04747, EC 2.3.1.16). Catalysed by acetyl-CoA acyltransferase: fadI, fadA.
21. Hexanoyl-CoA => trans-Hex-2-enoyl-CoA. Hexanoyl-CoA + FAD <=> trans-Hex-2-enoyl-CoA + FADH2 (R04751, EC 1.3.99.-). Catalysed by acyl-CoA dehydrogenase: fadE.
22. trans-Hex-2-enoyl-CoA <=> (S)-Hydroxyhexanoyl-CoA. (S)-Hydroxyhexanoyl-CoA <=> trans-Hex-2-enoyl-CoA + H2O (R04749, EC 4.2.1.17). Catalysed by 3-hydroxyacyl-CoA dehydrogenase / enoyl-CoA hydratase / 3-hydroxybutyryl-CoA epimerase: fadJ; 3-hydroxyacyl-CoA dehydrogenase / enoyl-CoA hydratase / 3-hydroxybutyryl-CoA epimerase / enoyl-CoA isomerase: fadB.
23. (S)-Hydroxyhexanoyl-CoA <=> 3-Oxohexanoyl-CoA. (S)-Hydroxyhexanoyl-CoA + NAD+ <=> 3-Oxohexanoyl-CoA + NADH + H+ (R04748, EC 1.1.1.35). Catalysed by 3-hydroxyacyl-CoA dehydrogenase / enoyl-CoA hydratase / 3-hydroxybutyryl-CoA epimerase: fadJ; 3-hydroxyacyl-CoA dehydrogenase / enoyl-CoA hydratase / 3-hydroxybutyryl-CoA epimerase / enoyl-CoA isomerase: fadB.
24. 3-Oxohexanoyl-CoA <=> Butanoyl-CoA + Acetyl-CoA. Acetyl-CoA + Butanoyl-CoA <=> CoA + 3-Oxohexanoyl-CoA (R01177, EC 2.3.1.16). Catalysed by acetyl-CoA acyltransferase: fadI, fadA.
25. Butanoyl-CoA <=> Crotonoyl-CoA. Butanoyl-CoA + FAD <=> FADH2 + Crotonoyl-CoA (R01175, EC 1.3.99.-). Catalysed by acyl-CoA dehydrogenase: fadE.
26. Crotonoyl-CoA <=> (S)-3-Hydroxybutanoyl-CoA. (S)-3-Hydroxybutanoyl-CoA <=> Crotonoyl-CoA + H2O (R03026, EC 4.2.1.17). Catalysed by 3-hydroxyacyl-CoA dehydrogenase / enoyl-CoA hydratase / 3-hydroxybutyryl-CoA epimerase: fadJ; 3-hydroxyacyl-CoA dehydrogenase / enoyl-CoA hydratase / 3-hydroxybutyryl-CoA epimerase / enoyl-CoA isomerase: fadB.
27. (S)-3-Hydroxybutanoyl-CoA <=> Acetoacetyl-CoA. (S)-3-Hydroxybutanoyl-CoA + NAD+ <=> Acetoacetyl-CoA + NADH + H+ (R01975, EC 1.1.1.35). Catalysed by 3-hydroxyacyl-CoA dehydrogenase / enoyl-CoA hydratase / 3-hydroxybutyryl-CoA epimerase: fadJ; 3-hydroxyacyl-CoA dehydrogenase / enoyl-CoA hydratase / 3-hydroxybutyryl-CoA epimerase / enoyl-CoA isomerase: fadB.
28. Acetoacetyl-CoA <=> Acetyl-CoA. 2 Acetyl-CoA <=> CoA + Acetoacetyl-CoA (R00238, EC 2.3.1.16). Catalysed by acetyl-CoA acyltransferase: fadI, fadA.

## Reaction sequence 3 (genes listed for only part of it)
1. Acetyl-CoA => Malonyl-CoA. ATP + Acetyl-CoA + HCO3- <=> ADP + Orthophosphate + Malonyl-CoA (R00742, EC 6.4.1.2). Catalysed by acetyl-CoA carboxylase, biotin carboxylase subunit: accC (HAP28_02540); acetyl-CoA carboxylase carboxyl transferase subunit beta: accD (HAP28_17415); acetyl-CoA carboxylase biotin carboxyl carrier protein: accB (HAP28_02545).
2. Malonyl-CoA => Malonyl-[acyl-carrier protein]. Malonyl-CoA + Acyl-carrier protein <=> CoA + Malonyl-[acyl-carrier protein] (R01626, EC 2.3.1.39). Catalysed by [acyl-carrier-protein] S-malonyltransferase: fabD (HAP28_10325).
3. From the substrate of step 1: Acetyl-CoA => Acetyl-[acyl-carrier protein]. Reaction R01624.
4. Acetyl-[acyl-carrier protein] + Malonyl-[acyl-carrier protein] => Acetoacetyl-[acp]. Reaction R04355 (HAP28_22675), as in step 1 of reaction sequence 1.
  Alternative to steps 3-4: Acetyl-CoA + Malonyl-[acyl-carrier protein] => Acetoacetyl-[acp]. Acetyl-CoA + Malonyl-[acyl-carrier protein] <=> Acetoacetyl-[acp] + CoA + CO2 (R10707, EC 2.3.1.180). Catalysed by 3-oxoacyl-[acyl-carrier-protein] synthase III: fabH (HAP28_10320).

## Further reactions
  Hexadecanoic acid => Palmitoyl-CoA. ATP + Hexadecanoic acid + CoA <=> AMP + Palmitoyl-CoA + Diphosphate (R01280, EC 6.2.1.3). Catalysed by long-chain-fatty-acid---CoA ligase: fadD (HAP28_14910).
  Hexadecanoyl-[acp] => 3-Oxostearoyl-[acp]. Hexadecanoyl-[acp] + Malonyl-[acyl-carrier protein] <=> 3-Oxostearoyl-[acp] + Acyl-carrier protein + CO2 (R07762, EC 2.3.1.179). Catalysed by 3-oxoacyl-[acyl-carrier-protein] synthase II: HAP28_22675.
  3-Oxostearoyl-[acp] => (3R)-3-Hydroxyoctadecanoyl-[acyl-carrier protein]. 3-Oxostearoyl-[acp] + NADPH + H+ <=> (3R)-3-Hydroxyoctadecanoyl-[acyl-carrier protein] + NADP+ (R07763, EC 1.1.1.100). Catalysed by 3-oxoacyl-[acyl-carrier protein] reductase: fabG, HAP28_22660.
  (3R)-3-Hydroxyoctadecanoyl-[acyl-carrier protein] => (2E)-Octadecenoyl-[acp]. (3R)-3-Hydroxyoctadecanoyl-[acyl-carrier protein] <=> (2E)-Octadecenoyl-[acp] + H2O (R07764, EC 2.3.1.-, 4.2.1.-). Catalysed by 3-hydroxyacyl-[acyl-carrier-protein] dehydratase: fabZ.
  (2E)-Octadecenoyl-[acp] => Octadecanoyl-[acyl-carrier protein]. (2E)-Octadecenoyl-[acp] + NADH + H+ <=> Octadecanoyl-[acyl-carrier protein] + NAD+ (R07765, EC 1.3.1.9). Catalysed by enoyl-[acyl-carrier protein] reductase I: fabI.

This pathway is Fatty acid metabolism - Citrobacter sp. Y3.
KEGG pathway ciy01212
Class: Pathway map

## Modules complete in this genome
  beta-Oxidation, acyl-CoA synthesis (M00086)
  Fatty acid biosynthesis, elongation (M00083)
  beta-Oxidation (M00087)
